One subsystem of reduced_model_S11 (LewisLabUCSD/iCHO3K), a genome-scale metabolic model of an organism or community that the file does not name: 15 reactions and 32 genes.

1. GapFill-R04681
   nicotinamide adenine dinucleotide + estriol c <=> proton + nicotinamide adenine dinucleotide - reduced + 16alpha-hydroxyestrone  (cytosol)
   Genes: Hsd17b1 or Hsd17b12 or Hsd17b2 or LOC100762147 or Hsd17b8 or Hsd17b7

2. 3Beta-Hydroxy-Delta5-Steroid Dehydrogenase
   nicotinamide adenine dinucleotide + dehydroepiandrosterone => proton + nicotinamide adenine dinucleotide - reduced + androst-5-ene-3,17-dione  (cytosol)
   Genes: LOC100770922

3. Steroid Delta-Isomerase
   androst-5-ene-3,17-dione => androst-4-ene-3,17-dione  (cytosol)
   Genes: LOC100767530

4. Unspecific Monooxygenase
   2 proton + o2 + androst-4-ene-3,17-dione => h2o + 19-hydroxyandrostenedione  (cytosol)
   Genes: LOC100766524 or LOC100750508 or LOC100754462 or LOC100765891 or LOC100765057 or LOC100769024 or LOC100759241 or LOC100751269 or LOC100755851 or LOC100769255 or LOC100761779 or LOC100754177 or LOC100772193 or LOC100766854 or LOC100771787 or LOC100772358 or LOC100774146

5. Unspecific Monooxygenase
   o2 + 19-hydroxyandrostenedione => hydrogen peroxide + 19-oxoandrostenedione  (cytosol)
   Genes: LOC100766524 or LOC100750508 or LOC100754462 or LOC100765891 or LOC100765057 or LOC100769024 or LOC100759241 or LOC100751269 or LOC100755851 or LOC100769255 or LOC100761779 or LOC100754177 or LOC100772193 or LOC100766854 or LOC100771787 or LOC100772358 or LOC100774146

6. Unspecific Monooxygenase
   proton + o2 + 19-oxoandrostenedione => h2o + formate + estrone cytosol  (cytosol)
   Genes: LOC100766524 or LOC100750508 or LOC100754462 or LOC100765891 or LOC100765057 or LOC100769024 or LOC100759241 or LOC100751269 or LOC100755851 or LOC100769255 or LOC100761779 or LOC100754177 or LOC100772193 or LOC100766854 or LOC100771787 or LOC100772358 or LOC100774146

7. RE1587, EC 1.14.14.1
   proton + o2 + nicotinamide adenine dinucleotide phosphate - reduced + estrone cytosol => h2o + nicotinamide adenine dinucleotide phosphate + 2-hydroxyestrone  (cytosol)
   Genes: LOC100755851 and Por

8. RE1630, EC 2.1.1.6
   s-adenosyl-l-methionine + 2-hydroxyestrone <=> proton + s-adenosyl-l-homocysteine + 2-methoxyestrone  (cytosol)
   Genes: Comt

9. RE2386, EC 2.1.1.6
   s-adenosyl-l-methionine + 2-hydroxyestradiol-17beta <=> proton + s-adenosyl-l-homocysteine + 2-methoxyestradiol-17beta  (cytosol)
   Genes: Comt

10. RE2235, EC 1.14.13.-, 1.14.14.1
   proton + o2 + nicotinamide adenine dinucleotide phosphate - reduced + estrone cytosol => h2o + nicotinamide adenine dinucleotide phosphate + 16alpha-hydroxyestrone  (cytosol)
   Genes: LOC100751269

11. 3Beta-Hydroxy-Delta5-Steroid Dehydrogenase
   nicotinamide adenine dinucleotide + dehydroepiandrosterone => proton + nicotinamide adenine dinucleotide - reduced + androst-5-ene-3,17-dione  (endoplasmic reticulum)
   Genes: LOC100770922

12. Steroid Delta-Isomerase
   androst-5-ene-3,17-dione => androst-4-ene-3,17-dione  (endoplasmic reticulum)
   Genes: LOC100767530

13. 3-Oxo-5Alpha-Steroid 4-Dehydrogenase (NADP+)
   proton + nicotinamide adenine dinucleotide phosphate - reduced + tststerone c => nicotinamide adenine dinucleotide phosphate + 17beta-hydroxy-5alpha-androstan-3-one  (cytosol)
   Genes: Srd5a2 or Srd5a3 or Srd5a1

14. RE3108
   nicotinamide adenine dinucleotide phosphate + 5alpha-androstane-3alpha,17beta-diol <=> proton + nicotinamide adenine dinucleotide phosphate - reduced + 17beta-hydroxy-5alpha-androstan-3-one  (cytosol)
   Genes: LOC100752553

15. RE3013, EC 1.14.14.1
   proton + o2 + nicotinamide adenine dinucleotide phosphate - reduced + estradiol c => h2o + nicotinamide adenine dinucleotide phosphate + 2-hydroxyestradiol-17beta  (cytosol)
   Genes: LOC100758683

Subsystem: ANDROGEN AND ESTROGEN SYNTHESIS AND METABOLISM